5-aminoimidazole ribonucleotide biosynthesis II in an organism or community that the file does not name
Subsystem of LPlantarum (Anna-cell/mimeco), a genome-scale metabolic model of an organism or community that the file does not name. It holds 4 reactions and 5 genes.

1. 5-phosphoribosylamine:diphosphate phospho-alpha-D-ribosyltransferase (glutamate-amidating), EC 2.4.2.14
   H2O + PRPP + L-Glutamine -> PPi + H+ + L-Glutamate + 5-Phosphoribosylamine  (cytosol)
   Genes: WP_003642591.1
   KEGG R01072; MetaNetX MNXR100287

2. 5-Phospho-D-ribosylamine:glycine ligase (ADP-forming), EC 6.3.4.13, 6.3.1.3
   ATP + Glycine + 5-Phosphoribosylamine -> Phosphate + H+ + ADP + GAR  (cytosol)
   Genes: WP_013355835.1
   KEGG R04144; MetaNetX MNXR103139

3. 5'-Phosphoribosylformylglycinamide:L-glutamine amido-ligase (ADP-forming), EC 6.3.5.3
   H2O + ATP + L-Glutamine + N-Formyl-GAR -> Phosphate + H+ + ADP + L-Glutamate + 5'-Phosphoribosylformylglycinamidine  (cytosol)
   Genes: WP_003645864.1 and WP_022638052.1
   MetaNetX MNXR108904

4. 2-(Formamido)-N1-(5-phosphoribosyl)acetamidine cyclo-ligase (ADP-forming), EC 6.3.3.1
   ATP + 5'-Phosphoribosylformylglycinamidine -> Phosphate + H+ + ADP + AIR  (cytosol)
   Genes: WP_013355836.1
   MetaNetX MNXR108734

Genes: WP_003642591.1, WP_013355835.1, WP_013355836.1, WP_003645864.1, WP_022638052.1